Polyketide sugar unit biosynthesis - Pseudarthrobacter sp. L1SW
KEGG pathway psls00523
Organism: Pseudarthrobacter sp. L1SW (Prokaryotes > Bacteria > Actinomycetota > Pseudarthrobacter)
Genes are placed on KEGG's reference pathway by orthology. The organism may not use every step.
Only part of this genome's gene assignments is listed here.
Class: Metabolism > Metabolism of terpenoids and polyketides

## dTDP-L-Rha biosynthesis, Glc-1P => dTDP-L-Rha (module M00793, complete in this genome)
1. D-Glucose 1-phosphate => dTDP-glucose. dTTP + D-Glucose 1-phosphate <=> Diphosphate + dTDP-glucose (R02328, EC 2.7.7.24). Catalysed by glucose-1-phosphate thymidylyltransferase: rfbA (KTR40_12085).
2. dTDP-glucose => dTDP-4-oxo-6-deoxy-D-glucose. dTDP-glucose <=> dTDP-4-oxo-6-deoxy-D-glucose + H2O (R06513, EC 4.2.1.46). Catalysed by dTDP-glucose 4,6-dehydratase: rfbB (KTR40_12055).
3. dTDP-4-oxo-6-deoxy-D-glucose <=> dTDP-4-dehydro-beta-L-rhamnose (R06514, EC 5.1.3.13). Catalysed by dTDP-4-dehydrorhamnose 3,5-epimerase/reductase: KTR40_12050.
4. dTDP-4-dehydro-beta-L-rhamnose => dTDP-L-rhamnose. dTDP-L-rhamnose + NADP+ <=> dTDP-4-dehydro-beta-L-rhamnose + NADPH + H+ (R02777, EC 1.1.1.133). Catalysed by dTDP-4-dehydrorhamnose 3,5-epimerase/reductase: KTR40_12050.

## Modules complete in this genome
  dTDP-L-Rha biosynthesis, Glc-1P => dTDP-L-Rha (M00793)
